One subsystem of Lactobacillus similis DSM 23365 = JCM 2765 (Tjmoutinho/Lactobacillus), a genome-scale metabolic model of Secundilactobacillus similis DSM 23365 = JCM 2765: 107 reactions and 126 genes.
The model file names no subsystems; reactions are grouped by the subsystem or pathway that their identifiers have in BiGG, VMH, KEGG or MetaCyc, so a group may be only a fragment of its pathway.

1. hydrogenase (ubiquinone-8: 2 protons), EC 1.18.99.1
   2 H+ [cytosol] + H2 [cytosol] + Ubiquinone-8 [cytosol] => 2 H+ [extracellular] + Ubiquinol-8 [cytosol]
   Genes: 1423804_._3_._peg_._2597 or 1423804_._3_._peg_._2598

2. L-methionine R-oxide transport via ABC system
   H2O [cytosol] + ATP [cytosol] + L-methionine R-oxide [extracellular] => ADP [cytosol] + Phosphate [cytosol] + H+ [cytosol] + L-methionine R-oxide [cytosol]
   Genes: (1423804_._3_._peg_._129 or 1423804_._3_._peg_._2284) and (1423804_._3_._peg_._130 or 1423804_._3_._peg_._2285)

3. Lead (Pb+2) ABC transporter
   H2O [cytosol] + ATP [cytosol] + Pb [cytosol] => ADP [cytosol] + Phosphate [cytosol] + H+ [cytosol] + Pb [extracellular]
   Genes: 1423804_._3_._peg_._1445 or 1423804_._3_._peg_._1451 or 1423804_._3_._peg_._1452 or 1423804_._3_._peg_._1488 or 1423804_._3_._peg_._3928

4. glycine transport in/out via proton symport, EC 2.A.3.1.-
   Glycine [extracellular] + H+ [extracellular] <=> Glycine [cytosol] + H+ [cytosol]
   Genes: 1423804_._3_._peg_._1375 or 1423804_._3_._peg_._3231 or 1423804_._3_._peg_._3232 or 1423804_._3_._peg_._596

5. oligopeptide-transporting ATPase, EC 3.6.3.23, 3.A.1.5.-
   H2O [cytosol] + ATP [cytosol] + L-alanylglycine [extracellular] => ADP [cytosol] + Phosphate [cytosol] + H+ [cytosol] + L-alanylglycine [cytosol]
   Genes: (1423804_._3_._peg_._3016 or 1423804_._3_._peg_._3017) or 1423804_._3_._peg_._3013 or (1423804_._3_._peg_._3014 or 1423804_._3_._peg_._3015) or (1423804_._3_._peg_._1356 or 1423804_._3_._peg_._1357 or 1423804_._3_._peg_._1358 or 1423804_._3_._peg_._2589 or 1423804_._3_._peg_._2737 or 1423804_._3_._peg_._2739 or 1423804_._3_._peg_._2761 or 1423804_._3_._peg_._3006 or 1423804_._3_._peg_._3009 or 1423804_._3_._peg_._3481 or 1423804_._3_._peg_._3482 or 1423804_._3_._peg_._524 or 1423804_._3_._peg_._526 or 1423804_._3_._peg_._540 or 1423804_._3_._peg_._542 or 1423804_._3_._peg_._96)

6. Dipeptide transport via ABC system (ala-thr), EC 3.A.1.5.-
   H2O [cytosol] + ATP [cytosol] + ala-L-Thr-L [extracellular] => ADP [cytosol] + Phosphate [cytosol] + H+ [cytosol] + ala-L-Thr-L [cytosol]
   Genes: (1423804_._3_._peg_._3016 or 1423804_._3_._peg_._3017) or 1423804_._3_._peg_._3013 or (1423804_._3_._peg_._3014 or 1423804_._3_._peg_._3015) or (1423804_._3_._peg_._1356 or 1423804_._3_._peg_._1357 or 1423804_._3_._peg_._1358 or 1423804_._3_._peg_._2589 or 1423804_._3_._peg_._2737 or 1423804_._3_._peg_._2739 or 1423804_._3_._peg_._2761 or 1423804_._3_._peg_._3006 or 1423804_._3_._peg_._3009 or 1423804_._3_._peg_._3481 or 1423804_._3_._peg_._3482 or 1423804_._3_._peg_._524 or 1423804_._3_._peg_._526 or 1423804_._3_._peg_._540 or 1423804_._3_._peg_._542 or 1423804_._3_._peg_._96)

7. Dipeptide transport via ABC system (ala-glu), EC 3.A.1.5.-
   H2O [cytosol] + ATP [cytosol] + ala-L-glu-L [extracellular] => ADP [cytosol] + Phosphate [cytosol] + H+ [cytosol] + ala-L-glu-L [cytosol]
   Genes: (1423804_._3_._peg_._3016 or 1423804_._3_._peg_._3017) or 1423804_._3_._peg_._3013 or (1423804_._3_._peg_._3014 or 1423804_._3_._peg_._3015) or (1423804_._3_._peg_._1356 or 1423804_._3_._peg_._1357 or 1423804_._3_._peg_._1358 or 1423804_._3_._peg_._2589 or 1423804_._3_._peg_._2737 or 1423804_._3_._peg_._2739 or 1423804_._3_._peg_._2761 or 1423804_._3_._peg_._3006 or 1423804_._3_._peg_._3009 or 1423804_._3_._peg_._3481 or 1423804_._3_._peg_._3482 or 1423804_._3_._peg_._524 or 1423804_._3_._peg_._526 or 1423804_._3_._peg_._540 or 1423804_._3_._peg_._542 or 1423804_._3_._peg_._96)

8. salicin transport via PEP:Pyr PTS
   Phosphoenolpyruvate [cytosol] + Salicin [extracellular] <=> Pyruvate [cytosol] + Salicin-6P [cytosol]
   Genes: 1423804_._3_._peg_._1954 or 1423804_._3_._peg_._1955

9. D-glucosamine transport via PEP:Pyr PTS
   Phosphoenolpyruvate [cytosol] + GLUM [extracellular] <=> Pyruvate [cytosol] + D-Glucosamine phosphate [cytosol]
   Genes: 1423804_._3_._peg_._1954 or 1423804_._3_._peg_._1955

10. D-fructose transport via PEP:Pyr PTS
   Phosphoenolpyruvate [cytosol] + D-Fructose [extracellular] <=> Pyruvate [cytosol] + D-fructose-1-phosphate [cytosol]
   Genes: 1423804_._3_._peg_._1954 or 1423804_._3_._peg_._1955

11. mannitol transport via PEP:Pyr PTS
   Phosphoenolpyruvate [cytosol] + D-Mannitol [extracellular] <=> Pyruvate [cytosol] + D-mannitol-1-phosphate [cytosol]
   Genes: 1423804_._3_._peg_._1954 or 1423804_._3_._peg_._1955

12. maltose transport via PEP:Pyr PTS
   Phosphoenolpyruvate [cytosol] + Maltose [extracellular] <=> Pyruvate [cytosol] + maltose-6-phosphate [cytosol]
   Genes: 1423804_._3_._peg_._1954 or 1423804_._3_._peg_._1955

13. sucrose transport via PEP:Pyr PTS
   Phosphoenolpyruvate [cytosol] + Sucrose [extracellular] <=> Pyruvate [cytosol] + 6-Phosphosucrose [cytosol]
   Genes: 1423804_._3_._peg_._1954 or 1423804_._3_._peg_._1955

14. Galactitol transport via PEP:Pyr PTS
   Phosphoenolpyruvate [cytosol] + Dulcose [extracellular] <=> Pyruvate [cytosol] + Galactitol 1-phosphate [cytosol]
   Genes: 1423804_._3_._peg_._1954 or 1423804_._3_._peg_._1955

15. N-Acetyl-D-glucosamine transport via PEP:Pyr PTS
   Phosphoenolpyruvate [cytosol] + N-Acetyl-D-glucosamine [extracellular] <=> Pyruvate [cytosol] + N-Acetyl-D-glucosamine 6-phosphate [cytosol]
   Genes: 1423804_._3_._peg_._1954 or 1423804_._3_._peg_._1955

16. arbutin transport via PEP:Pyr PTS
   Phosphoenolpyruvate [cytosol] + Ursin [extracellular] <=> Pyruvate [cytosol] + Arbutin-6P [cytosol]
   Genes: 1423804_._3_._peg_._1954 or 1423804_._3_._peg_._1955

17. D-sorbitol transport via PEP:Pyr PTS
   Phosphoenolpyruvate [cytosol] + Sorbitol [extracellular] <=> Pyruvate [cytosol] + Sorbitol 6-phosphate [cytosol]
   Genes: 1423804_._3_._peg_._1954 or 1423804_._3_._peg_._1955

18. D-mannose transport via PEP:Pyr PTS
   Phosphoenolpyruvate [cytosol] + D-Mannose [extracellular] <=> Pyruvate [cytosol] + D-mannose-6-phosphate [cytosol]
   Genes: (1423804_._3_._peg_._2836 or 1423804_._3_._peg_._2837) or ((1423804_._3_._peg_._1954 or 1423804_._3_._peg_._1955) and (1423804_._3_._peg_._2832 or 1423804_._3_._peg_._2833) and (1423804_._3_._peg_._2832 or 1423804_._3_._peg_._2833) and (1423804_._3_._peg_._2834 or 1423804_._3_._peg_._2835))

19. D-glucose transport via PEP:Pyr PTS
   D-Glucose [extracellular] + Phosphoenolpyruvate [cytosol] <=> Pyruvate [cytosol] + D-glucose-6-phosphate [cytosol]
   Genes: 1423804_._3_._peg_._1954 or 1423804_._3_._peg_._1955

20. trehalose transport via PEP:Pyr PTS
   Phosphoenolpyruvate [cytosol] + TRHL [extracellular] <=> Pyruvate [cytosol] + Trehalose 6-phosphate [cytosol]
   Genes: 1423804_._3_._peg_._1954 or 1423804_._3_._peg_._1955

21. Cadmium-translocating P-type ATPase, EC 3.6.3.3, 3.6.3.46, 3.A.3.-.-
   H2O [cytosol] + ATP [cytosol] + Cd2+ [cytosol] => ADP [cytosol] + Phosphate [cytosol] + H+ [cytosol] + Cd2+ [extracellular]
   Genes: 1423804_._3_._peg_._1445 or 1423804_._3_._peg_._1451 or 1423804_._3_._peg_._1452 or 1423804_._3_._peg_._1488 or 1423804_._3_._peg_._3928

22. ATP phosphohydrolase (glycerol-3-phosphate-importing), EC 3.6.3.20, 7.6.2.j
   H2O [cytosol] + ATP [cytosol] + Glycerol-3-phosphate [extracellular] => ADP [cytosol] + Phosphate [cytosol] + H+ [cytosol] + Glycerol-3-phosphate [cytosol]
   Genes: 1423804_._3_._peg_._4091 or 1423804_._3_._peg_._4090

23. H2Ot5
   H2O [cytosol] => H2O [extracellular]

24. Na+/glutamate symport
   L-Glutamate [extracellular] + Na+ [extracellular] <=> L-Glutamate [cytosol] + Na+ [cytosol]
   Genes: 1423804_._3_._peg_._3145 or 1423804_._3_._peg_._3146

25. GLUt2
   L-Glutamate [extracellular] + H+ [extracellular] <=> L-Glutamate [cytosol] + H+ [cytosol]
   Genes: 1423804_._3_._peg_._3530

26. L-arabinose transport via proton symport
   H+ [extracellular] + L-Arabinose [extracellular] <=> H+ [cytosol] + L-Arabinose [cytosol]
   Genes: 1423804_._3_._peg_._3055 or 1423804_._3_._peg_._3056

27. oligopeptide-transporting ATPase, EC 3.6.3.23, 3.A.1.5.-
   H2O [cytosol] + ATP [cytosol] + Cys-Gly [extracellular] => ADP [cytosol] + Phosphate [cytosol] + H+ [cytosol] + Cys-Gly [cytosol]
   Genes: (1423804_._3_._peg_._3016 or 1423804_._3_._peg_._3017) or 1423804_._3_._peg_._3013 or (1423804_._3_._peg_._3014 or 1423804_._3_._peg_._3015) or (1423804_._3_._peg_._1356 or 1423804_._3_._peg_._1357 or 1423804_._3_._peg_._1358 or 1423804_._3_._peg_._2589 or 1423804_._3_._peg_._2737 or 1423804_._3_._peg_._2739 or 1423804_._3_._peg_._2761 or 1423804_._3_._peg_._3006 or 1423804_._3_._peg_._3009 or 1423804_._3_._peg_._3481 or 1423804_._3_._peg_._3482 or 1423804_._3_._peg_._524 or 1423804_._3_._peg_._526 or 1423804_._3_._peg_._540 or 1423804_._3_._peg_._542 or 1423804_._3_._peg_._96)

28. D-gluconate transport via proton symport, reversible
   H+ [extracellular] + GLCN [extracellular] <=> H+ [cytosol] + GLCN [cytosol]
   Genes: 1423804_._3_._peg_._3043 or 1423804_._3_._peg_._3470

29. Ammonia transport via diffusion
   NH3 [extracellular] <=> NH3 [cytosol]
   Genes: 1423804_._3_._peg_._3795

30. arginine/ornithine antiporter
   L-Arginine [extracellular] + Ornithine [cytosol] <=> L-Arginine [cytosol] + Ornithine [extracellular]
   Genes: 1423804_._3_._peg_._198 or 1423804_._3_._peg_._3439

31. nickel transport via ABC system, EC 3.6.3.24, 7.2.2.i
   H2O [cytosol] + ATP [cytosol] + Ni2+ [extracellular] => ADP [cytosol] + Phosphate [cytosol] + H+ [cytosol] + Ni2+ [cytosol]
   Genes: 1423804_._3_._peg_._3128

32. iron (II) transport via ABC system
   H2O [cytosol] + ATP [cytosol] + Fe2+ [extracellular] => ADP [cytosol] + Phosphate [cytosol] + H+ [cytosol] + Fe2+ [cytosol]
   Genes: 1423804_._3_._peg_._691 or 1423804_._3_._peg_._692 or 1423804_._3_._peg_._693

33. oligopeptide-transporting ATPase, EC 3.6.3.23, 3.A.1.5.-
   H2O [cytosol] + ATP [cytosol] + Gly-Met [extracellular] => ADP [cytosol] + Phosphate [cytosol] + H+ [cytosol] + Gly-Met [cytosol]
   Genes: (1423804_._3_._peg_._3016 or 1423804_._3_._peg_._3017) or 1423804_._3_._peg_._3013 or (1423804_._3_._peg_._3014 or 1423804_._3_._peg_._3015) or (1423804_._3_._peg_._1356 or 1423804_._3_._peg_._1357 or 1423804_._3_._peg_._1358 or 1423804_._3_._peg_._2589 or 1423804_._3_._peg_._2737 or 1423804_._3_._peg_._2739 or 1423804_._3_._peg_._2761 or 1423804_._3_._peg_._3006 or 1423804_._3_._peg_._3009 or 1423804_._3_._peg_._3481 or 1423804_._3_._peg_._3482 or 1423804_._3_._peg_._524 or 1423804_._3_._peg_._526 or 1423804_._3_._peg_._540 or 1423804_._3_._peg_._542 or 1423804_._3_._peg_._96)

34. phosphate-transporting ATPase, EC 3.6.3.27, 3.A.1.7.-, 7.3.2.1
   H2O [cytosol] + ATP [cytosol] + Phosphate [extracellular] <=> ADP [cytosol] + 2 Phosphate [cytosol] + H+ [cytosol]
   Genes: (1423804_._3_._peg_._2460 or 1423804_._3_._peg_._2461 or 1423804_._3_._peg_._3166 or 1423804_._3_._peg_._3167) and (1423804_._3_._peg_._2462 or 1423804_._3_._peg_._2463 or 1423804_._3_._peg_._3168) and (1423804_._3_._peg_._2465 or 1423804_._3_._peg_._3169) and (1423804_._3_._peg_._2466 or 1423804_._3_._peg_._2467 or 1423804_._3_._peg_._2468 or 1423804_._3_._peg_._3170)

35. nonpolar-amino-acid-transporting ATPase, EC 3.6.3.22
   H2O [cytosol] + ATP [cytosol] + L-Methionine [extracellular] => ADP [cytosol] + Phosphate [cytosol] + L-Methionine [cytosol] + H+ [cytosol]
   Genes: (1423804_._3_._peg_._129 or 1423804_._3_._peg_._2284) and (1423804_._3_._peg_._130 or 1423804_._3_._peg_._2285)

36. cytochrome oxidase bo3 (ubiquinol-8: 2.5 protons)
   0.5 O2 [cytosol] + 2.5 H+ [cytosol] + Ubiquinol-8 [cytosol] => H2O [cytosol] + 2.5 H+ [extracellular] + Ubiquinone-8 [cytosol]
   Genes: (1423804_._3_._peg_._2597 or 1423804_._3_._peg_._2598) and 1423804_._3_._peg_._2600

37. Choline ABC transport
   H2O [cytosol] + ATP [cytosol] + Choline sulfate [extracellular] => ADP [cytosol] + Phosphate [cytosol] + H+ [cytosol] + Choline sulfate [cytosol]
   Genes: 1423804_._3_._peg_._1975

38. zinc transport via ABC system, EC 3.A.1.15.-, 7.2.2.s
   H2O [cytosol] + ATP [cytosol] + Zn2+ [extracellular] => ADP [cytosol] + Phosphate [cytosol] + Zn2+ [cytosol] + H+ [cytosol]
   Genes: 1423804_._3_._peg_._3576

39. choline transport via ABC system
   H2O [cytosol] + ATP [cytosol] + Choline [extracellular] => ADP [cytosol] + Phosphate [cytosol] + H+ [cytosol] + Choline [cytosol]
   Genes: 1423804_._3_._peg_._1975

40. oligopeptide-transporting ATPase, EC 3.6.3.23, 3.A.1.5.-
   H2O [cytosol] + ATP [cytosol] + ala-L-asp-L [extracellular] => ADP [cytosol] + Phosphate [cytosol] + H+ [cytosol] + ala-L-asp-L [cytosol]
   Genes: (1423804_._3_._peg_._3016 or 1423804_._3_._peg_._3017) or 1423804_._3_._peg_._3013 or (1423804_._3_._peg_._3014 or 1423804_._3_._peg_._3015) or (1423804_._3_._peg_._1356 or 1423804_._3_._peg_._1357 or 1423804_._3_._peg_._1358 or 1423804_._3_._peg_._2589 or 1423804_._3_._peg_._2737 or 1423804_._3_._peg_._2739 or 1423804_._3_._peg_._2761 or 1423804_._3_._peg_._3006 or 1423804_._3_._peg_._3009 or 1423804_._3_._peg_._3481 or 1423804_._3_._peg_._3482 or 1423804_._3_._peg_._524 or 1423804_._3_._peg_._526 or 1423804_._3_._peg_._540 or 1423804_._3_._peg_._542 or 1423804_._3_._peg_._96)

41. ATP phosphohydrolase (taurine-importing), EC 3.6.3.36, 3.A.1.17.-
   H2O [cytosol] + ATP [cytosol] + Taurine [extracellular] => ADP [cytosol] + Phosphate [cytosol] + H+ [cytosol] + Taurine [cytosol]
   Genes: 1423804_._3_._peg_._2805 or (1423804_._3_._peg_._1641 or 1423804_._3_._peg_._2807)

42. Gly-Phe ABC transporters, EC 3.A.1.5.-
   H2O [cytosol] + ATP [cytosol] + Gly-Phe [extracellular] => ADP [cytosol] + Phosphate [cytosol] + H+ [cytosol] + Gly-Phe [cytosol]
   Genes: (1423804_._3_._peg_._3016 or 1423804_._3_._peg_._3017) or 1423804_._3_._peg_._3013 or (1423804_._3_._peg_._3014 or 1423804_._3_._peg_._3015) or (1423804_._3_._peg_._1356 or 1423804_._3_._peg_._1357 or 1423804_._3_._peg_._1358 or 1423804_._3_._peg_._2589 or 1423804_._3_._peg_._2737 or 1423804_._3_._peg_._2739 or 1423804_._3_._peg_._2761 or 1423804_._3_._peg_._3006 or 1423804_._3_._peg_._3009 or 1423804_._3_._peg_._3481 or 1423804_._3_._peg_._3482 or 1423804_._3_._peg_._524 or 1423804_._3_._peg_._526 or 1423804_._3_._peg_._540 or 1423804_._3_._peg_._542 or 1423804_._3_._peg_._96)

43. D-serine transport via proton symport, EC 2.A.3.1.-
   H+ [extracellular] + D-Serine [extracellular] <=> H+ [cytosol] + D-Serine [cytosol]
   Genes: 1423804_._3_._peg_._1375 or 1423804_._3_._peg_._3231 or 1423804_._3_._peg_._3232 or 1423804_._3_._peg_._596

44. SERt2, EC 2.A.42.-.-
   L-Serine [extracellular] + H+ [extracellular] <=> L-Serine [cytosol] + H+ [cytosol]
   Genes: 1423804_._3_._peg_._1375 or 1423804_._3_._peg_._3231 or 1423804_._3_._peg_._3232 or 1423804_._3_._peg_._596

45. D-xylose transport in via proton symport
   H+ [extracellular] + Xylose [extracellular] <=> H+ [cytosol] + Xylose [cytosol]
   Genes: (1423804_._3_._peg_._3055 or 1423804_._3_._peg_._3056) or (1423804_._3_._peg_._2353 or 1423804_._3_._peg_._2354 or 1423804_._3_._peg_._2775 or 1423804_._3_._peg_._2776) or (1423804_._3_._peg_._1971 or 1423804_._3_._peg_._2010 or 1423804_._3_._peg_._2011)

46. D-methionine transport via ABC system, EC 7.4.2.j
   H2O [cytosol] + ATP [cytosol] + D-Methionine [extracellular] => ADP [cytosol] + Phosphate [cytosol] + H+ [cytosol] + D-Methionine [cytosol]
   Genes: (1423804_._3_._peg_._129 or 1423804_._3_._peg_._2284) and (1423804_._3_._peg_._130 or 1423804_._3_._peg_._2285)

47. Aspartate-H+ symport
   L-Aspartate [extracellular] + H+ [extracellular] <=> L-Aspartate [cytosol] + H+ [cytosol]
   Genes: 1423804_._3_._peg_._3530

48. Butyro-betaine ABC transport
   H2O [cytosol] + ATP [cytosol] + Butyro-betaine [extracellular] => ADP [cytosol] + Phosphate [cytosol] + H+ [cytosol] + Butyro-betaine [cytosol]
   Genes: 1423804_._3_._peg_._3269 and 1423804_._3_._peg_._3269 and 1423804_._3_._peg_._3270

49. Gly-Cys ABC transporters, EC 3.A.1.5.-
   H2O [cytosol] + ATP [cytosol] + Gly-Cys [extracellular] => ADP [cytosol] + Phosphate [cytosol] + H+ [cytosol] + Gly-Cys [cytosol]
   Genes: (1423804_._3_._peg_._3016 or 1423804_._3_._peg_._3017) or 1423804_._3_._peg_._3013 or (1423804_._3_._peg_._3014 or 1423804_._3_._peg_._3015) or (1423804_._3_._peg_._1356 or 1423804_._3_._peg_._1357 or 1423804_._3_._peg_._1358 or 1423804_._3_._peg_._2589 or 1423804_._3_._peg_._2737 or 1423804_._3_._peg_._2739 or 1423804_._3_._peg_._2761 or 1423804_._3_._peg_._3006 or 1423804_._3_._peg_._3009 or 1423804_._3_._peg_._3481 or 1423804_._3_._peg_._3482 or 1423804_._3_._peg_._524 or 1423804_._3_._peg_._526 or 1423804_._3_._peg_._540 or 1423804_._3_._peg_._542 or 1423804_._3_._peg_._96)

50. Xanthine ion-coupled transport, EC 2.A.40.-.-
   H+ [extracellular] + XAN [extracellular] <=> H+ [cytosol] + XAN [cytosol]
   Genes: 1423804_._3_._peg_._110 or 1423804_._3_._peg_._111 or 1423804_._3_._peg_._112 or 1423804_._3_._peg_._113 or 1423804_._3_._peg_._2783

51. oligopeptide-transporting ATPase, EC 3.6.3.23, 3.A.1.5.-
   H2O [cytosol] + ATP [cytosol] + Gly-Gln [extracellular] => ADP [cytosol] + Phosphate [cytosol] + H+ [cytosol] + Gly-Gln [cytosol]
   Genes: (1423804_._3_._peg_._3016 or 1423804_._3_._peg_._3017) or 1423804_._3_._peg_._3013 or (1423804_._3_._peg_._3014 or 1423804_._3_._peg_._3015) or (1423804_._3_._peg_._1356 or 1423804_._3_._peg_._1357 or 1423804_._3_._peg_._1358 or 1423804_._3_._peg_._2589 or 1423804_._3_._peg_._2737 or 1423804_._3_._peg_._2739 or 1423804_._3_._peg_._2761 or 1423804_._3_._peg_._3006 or 1423804_._3_._peg_._3009 or 1423804_._3_._peg_._3481 or 1423804_._3_._peg_._3482 or 1423804_._3_._peg_._524 or 1423804_._3_._peg_._526 or 1423804_._3_._peg_._540 or 1423804_._3_._peg_._542 or 1423804_._3_._peg_._96)

52. allantoin transport in via proton symport
   H+ [extracellular] + Allantoin [extracellular] <=> H+ [cytosol] + Allantoin [cytosol]
   Genes: 1423804_._3_._peg_._2537 or 1423804_._3_._peg_._3072 or 1423804_._3_._peg_._3073

53. riboflavin transport in via proton symport
   H+ [extracellular] + Riboflavin [extracellular] <=> H+ [cytosol] + Riboflavin [cytosol]
   Genes: 1423804_._3_._peg_._1855

54. D-alanine transport via proton symport, EC 2.A.3.1.-
   H+ [extracellular] + D-Alanine [extracellular] <=> H+ [cytosol] + D-Alanine [cytosol]
   Genes: (1423804_._3_._peg_._1375 or 1423804_._3_._peg_._3231 or 1423804_._3_._peg_._3232 or 1423804_._3_._peg_._596) or (1423804_._3_._peg_._1375 or 1423804_._3_._peg_._3231 or 1423804_._3_._peg_._3232 or 1423804_._3_._peg_._596)

55. D-galactose transport in via proton symport
   H+ [extracellular] + Galactose [extracellular] <=> H+ [cytosol] + Galactose [cytosol]
   Genes: (1423804_._3_._peg_._3055 or 1423804_._3_._peg_._3056) or 1423804_._3_._peg_._3740

56. cytosine transport in via proton symport
   H+ [extracellular] + Cytosine [extracellular] <=> H+ [cytosol] + Cytosine [cytosol]
   Genes: 1423804_._3_._peg_._2537 or 1423804_._3_._peg_._3072 or 1423804_._3_._peg_._3073

57. Thiamine transporter
   H+ [extracellular] + Thiamin [extracellular] <=> H+ [cytosol] + Thiamin [cytosol]
   Genes: 1423804_._3_._peg_._2537 or 1423804_._3_._peg_._3072 or 1423804_._3_._peg_._3073

58. Glycine betaine transport via ABC system, EC 3.A.1.12.-
   H2O [cytosol] + ATP [cytosol] + BET [extracellular] => ADP [cytosol] + Phosphate [cytosol] + H+ [cytosol] + BET [cytosol]
   Genes: (1423804_._3_._peg_._3269 and 1423804_._3_._peg_._3269 and 1423804_._3_._peg_._3270) or 1423804_._3_._peg_._3270

59. Gly-Try ABC transporters, EC 3.A.1.5.-
   H2O [cytosol] + ATP [cytosol] + Gly-Tyr [extracellular] => ADP [cytosol] + Phosphate [cytosol] + H+ [cytosol] + Gly-Tyr [cytosol]
   Genes: (1423804_._3_._peg_._3016 or 1423804_._3_._peg_._3017) or 1423804_._3_._peg_._3013 or (1423804_._3_._peg_._3014 or 1423804_._3_._peg_._3015) or (1423804_._3_._peg_._1356 or 1423804_._3_._peg_._1357 or 1423804_._3_._peg_._1358 or 1423804_._3_._peg_._2589 or 1423804_._3_._peg_._2737 or 1423804_._3_._peg_._2739 or 1423804_._3_._peg_._2761 or 1423804_._3_._peg_._3006 or 1423804_._3_._peg_._3009 or 1423804_._3_._peg_._3481 or 1423804_._3_._peg_._3482 or 1423804_._3_._peg_._524 or 1423804_._3_._peg_._526 or 1423804_._3_._peg_._540 or 1423804_._3_._peg_._542 or 1423804_._3_._peg_._96)

60. ATP phosphohydrolase (ferric-ion-transporting), EC 3.6.3.30, 7.2.2.e
   H2O [cytosol] + ATP [cytosol] + fe3 [extracellular] => ADP [cytosol] + Phosphate [cytosol] + H+ [cytosol] + fe3 [cytosol]

61. Proton sodium antiport
   H+ [cytosol] + Na+ [extracellular] <=> H+ [extracellular] + Na+ [cytosol]
   Genes: (1423804_._3_._peg_._3458 or 1423804_._3_._peg_._3697) or (1423804_._3_._peg_._2039 or 1423804_._3_._peg_._2498 or 1423804_._3_._peg_._3020 or 1423804_._3_._peg_._3509) or (1423804_._3_._peg_._2039 or 1423804_._3_._peg_._2498 or 1423804_._3_._peg_._3020 or 1423804_._3_._peg_._3509)

62. manganese transport in via proton symport, EC 2.A.55.-.-
   Mn2+ [extracellular] + H+ [extracellular] => Mn2+ [cytosol] + H+ [cytosol]
   Genes: 1423804_._3_._peg_._1485 or 1423804_._3_._peg_._4072

63. cobalt transport in/out via permease (no H+)
   Co2+ [cytosol] <=> Co2+ [extracellular]
   Genes: 1423804_._3_._peg_._2715

64. arsenobetaine transport in via ABC system
   H2O [cytosol] + ATP [cytosol] + ARSENOBETAINE [extracellular] => ADP [cytosol] + Phosphate [cytosol] + H+ [cytosol] + ARSENOBETAINE [cytosol]
   Genes: 1423804_._3_._peg_._3269 and 1423804_._3_._peg_._3269 and 1423804_._3_._peg_._3270

65. L-methionine S-oxide transport via ABC system
   H2O [cytosol] + ATP [cytosol] + L-Methionine S-oxide [extracellular] => ADP [cytosol] + Phosphate [cytosol] + H+ [cytosol] + L-Methionine S-oxide [cytosol]
   Genes: (1423804_._3_._peg_._129 or 1423804_._3_._peg_._2284) and (1423804_._3_._peg_._130 or 1423804_._3_._peg_._2285)

66. chlorideion transport out via diffusion
   Cl- [cytosol] <=> Cl- [extracellular]
   Genes: 1423804_._3_._peg_._1538

67. Mercury (Hg+2) ABC transporter
   H2O [cytosol] + ATP [cytosol] + Hg2+ [cytosol] => ADP [cytosol] + Phosphate [cytosol] + H+ [cytosol] + Hg2+ [extracellular]
   Genes: 1423804_._3_._peg_._1445 or 1423804_._3_._peg_._1451 or 1423804_._3_._peg_._1452 or 1423804_._3_._peg_._1488 or 1423804_._3_._peg_._3928

68. oligopeptide-transporting ATPase, EC 3.6.3.23, 3.A.1.5.-
   H2O [cytosol] + ATP [cytosol] + Ala-Leu [extracellular] => ADP [cytosol] + Phosphate [cytosol] + H+ [cytosol] + Ala-Leu [cytosol]
   Genes: (1423804_._3_._peg_._3016 or 1423804_._3_._peg_._3017) or 1423804_._3_._peg_._3013 or (1423804_._3_._peg_._3014 or 1423804_._3_._peg_._3015) or (1423804_._3_._peg_._1356 or 1423804_._3_._peg_._1357 or 1423804_._3_._peg_._1358 or 1423804_._3_._peg_._2589 or 1423804_._3_._peg_._2737 or 1423804_._3_._peg_._2739 or 1423804_._3_._peg_._2761 or 1423804_._3_._peg_._3006 or 1423804_._3_._peg_._3009 or 1423804_._3_._peg_._3481 or 1423804_._3_._peg_._3482 or 1423804_._3_._peg_._524 or 1423804_._3_._peg_._526 or 1423804_._3_._peg_._540 or 1423804_._3_._peg_._542 or 1423804_._3_._peg_._96)

69. ethanolamine transport in/out via proton symport, EC 2.A.3.5.-
   H+ [extracellular] + Aminoethanol [extracellular] <=> H+ [cytosol] + Aminoethanol [cytosol]
   Genes: 1423804_._3_._peg_._276

70. oligopeptide-transporting ATPase, EC 3.6.3.23
   H2O [cytosol] + ATP [cytosol] + gly-asp-L [extracellular] => ADP [cytosol] + Phosphate [cytosol] + H+ [cytosol] + gly-asp-L [cytosol]
   Genes: (1423804_._3_._peg_._3016 or 1423804_._3_._peg_._3017) or 1423804_._3_._peg_._3013 or (1423804_._3_._peg_._3014 or 1423804_._3_._peg_._3015) or (1423804_._3_._peg_._1356 or 1423804_._3_._peg_._1357 or 1423804_._3_._peg_._1358 or 1423804_._3_._peg_._2589 or 1423804_._3_._peg_._2737 or 1423804_._3_._peg_._2739 or 1423804_._3_._peg_._2761 or 1423804_._3_._peg_._3006 or 1423804_._3_._peg_._3009 or 1423804_._3_._peg_._3481 or 1423804_._3_._peg_._3482 or 1423804_._3_._peg_._524 or 1423804_._3_._peg_._526 or 1423804_._3_._peg_._540 or 1423804_._3_._peg_._542 or 1423804_._3_._peg_._96)

71. cytochrome oxidase bd (menaquinol-8: 2 protons)
   0.5 O2 [cytosol] + 2 H+ [cytosol] + Menaquinol 8 [cytosol] => H2O [cytosol] + 2 H+ [extracellular] + Menaquinone 8 [cytosol]
   Genes: (1423804_._3_._peg_._2597 or 1423804_._3_._peg_._2598) or 1423804_._3_._peg_._2600

72. Hypoxanthine ion-coupled transport
   H+ [extracellular] + HYXN [extracellular] <=> H+ [cytosol] + HYXN [cytosol]
   Genes: 1423804_._3_._peg_._1582 or 1423804_._3_._peg_._244

73. Crotono-betaine ABC transport
   H2O [cytosol] + ATP [cytosol] + crotonobetaine [extracellular] => ADP [cytosol] + Phosphate [cytosol] + H+ [cytosol] + crotonobetaine [cytosol]
   Genes: 1423804_._3_._peg_._3269 and 1423804_._3_._peg_._3269 and 1423804_._3_._peg_._3270

74. Dipeptide transport via ABC system (gly-pro-L), EC 3.A.1.5.-
   H2O [cytosol] + ATP [cytosol] + gly-pro-L [extracellular] => ADP [cytosol] + Phosphate [cytosol] + H+ [cytosol] + gly-pro-L [cytosol]
   Genes: (1423804_._3_._peg_._3016 or 1423804_._3_._peg_._3017) or 1423804_._3_._peg_._3013 or (1423804_._3_._peg_._3014 or 1423804_._3_._peg_._3015) or (1423804_._3_._peg_._1356 or 1423804_._3_._peg_._1357 or 1423804_._3_._peg_._1358 or 1423804_._3_._peg_._2589 or 1423804_._3_._peg_._2737 or 1423804_._3_._peg_._2739 or 1423804_._3_._peg_._2761 or 1423804_._3_._peg_._3006 or 1423804_._3_._peg_._3009 or 1423804_._3_._peg_._3481 or 1423804_._3_._peg_._3482 or 1423804_._3_._peg_._524 or 1423804_._3_._peg_._526 or 1423804_._3_._peg_._540 or 1423804_._3_._peg_._542 or 1423804_._3_._peg_._96)

75. Gly-Leu ABC transporters, EC 3.A.1.5.-
   H2O [cytosol] + ATP [cytosol] + Gly-Leu [extracellular] => ADP [cytosol] + Phosphate [cytosol] + H+ [cytosol] + Gly-Leu [cytosol]
   Genes: (1423804_._3_._peg_._3016 or 1423804_._3_._peg_._3017) or 1423804_._3_._peg_._3013 or (1423804_._3_._peg_._3014 or 1423804_._3_._peg_._3015) or (1423804_._3_._peg_._1356 or 1423804_._3_._peg_._1357 or 1423804_._3_._peg_._1358 or 1423804_._3_._peg_._2589 or 1423804_._3_._peg_._2737 or 1423804_._3_._peg_._2739 or 1423804_._3_._peg_._2761 or 1423804_._3_._peg_._3006 or 1423804_._3_._peg_._3009 or 1423804_._3_._peg_._3481 or 1423804_._3_._peg_._3482 or 1423804_._3_._peg_._524 or 1423804_._3_._peg_._526 or 1423804_._3_._peg_._540 or 1423804_._3_._peg_._542 or 1423804_._3_._peg_._96)

76. Biotin ABC transporter
   H2O [cytosol] + ATP [cytosol] + BIOT [extracellular] => ADP [cytosol] + Phosphate [cytosol] + H+ [cytosol] + BIOT [cytosol]
   Genes: 1423804_._3_._peg_._248

77. O2 transport via diffusion
   O2 [extracellular] <=> O2 [cytosol]

78. Dipeptide transport via ABC system (gly-glu)
   H2O [cytosol] + ATP [cytosol] + gly-glu-L [extracellular] => ADP [cytosol] + Phosphate [cytosol] + H+ [cytosol] + gly-glu-L [cytosol]
   Genes: (1423804_._3_._peg_._3016 or 1423804_._3_._peg_._3017) or 1423804_._3_._peg_._3013 or (1423804_._3_._peg_._3014 or 1423804_._3_._peg_._3015) or (1423804_._3_._peg_._1356 or 1423804_._3_._peg_._1357 or 1423804_._3_._peg_._1358 or 1423804_._3_._peg_._2589 or 1423804_._3_._peg_._2737 or 1423804_._3_._peg_._2739 or 1423804_._3_._peg_._2761 or 1423804_._3_._peg_._3006 or 1423804_._3_._peg_._3009 or 1423804_._3_._peg_._3481 or 1423804_._3_._peg_._3482 or 1423804_._3_._peg_._524 or 1423804_._3_._peg_._526 or 1423804_._3_._peg_._540 or 1423804_._3_._peg_._542 or 1423804_._3_._peg_._96)

79. oligopeptide-transporting ATPase, EC 3.6.3.23, 3.A.1.5.-
   H2O [cytosol] + ATP [cytosol] + Ala-Gln [extracellular] => ADP [cytosol] + Phosphate [cytosol] + H+ [cytosol] + Ala-Gln [cytosol]
   Genes: (1423804_._3_._peg_._3016 or 1423804_._3_._peg_._3017) or 1423804_._3_._peg_._3013 or (1423804_._3_._peg_._3014 or 1423804_._3_._peg_._3015) or (1423804_._3_._peg_._1356 or 1423804_._3_._peg_._1357 or 1423804_._3_._peg_._1358 or 1423804_._3_._peg_._2589 or 1423804_._3_._peg_._2737 or 1423804_._3_._peg_._2739 or 1423804_._3_._peg_._2761 or 1423804_._3_._peg_._3006 or 1423804_._3_._peg_._3009 or 1423804_._3_._peg_._3481 or 1423804_._3_._peg_._3482 or 1423804_._3_._peg_._524 or 1423804_._3_._peg_._526 or 1423804_._3_._peg_._540 or 1423804_._3_._peg_._542 or 1423804_._3_._peg_._96)

80. Uracil permease, EC 2.A.40.-.-
   H+ [extracellular] + Uracil [extracellular] <=> H+ [cytosol] + Uracil [cytosol]
   Genes: (1423804_._3_._peg_._2537 or 1423804_._3_._peg_._3072 or 1423804_._3_._peg_._3073) or (1423804_._3_._peg_._3069 or 1423804_._3_._peg_._3070 or 1423804_._3_._peg_._3071)

81. ATP phosphohydrolase (polar-amino-acid-importing), EC 3.6.3.21, 7.4.2.1
   H2O [cytosol] + ATP [cytosol] + L-Glutamine [extracellular] => ADP [cytosol] + Phosphate [cytosol] + L-Glutamine [cytosol] + H+ [cytosol]
   Genes: 1423804_._3_._peg_._3465 or 1423804_._3_._peg_._606

82. Dipeptide transport via ABC system (met-ala), EC 3.A.1.5.-
   H2O [cytosol] + ATP [cytosol] + met-L-ala-L [extracellular] => ADP [cytosol] + Phosphate [cytosol] + H+ [cytosol] + met-L-ala-L [cytosol]
   Genes: (1423804_._3_._peg_._3016 or 1423804_._3_._peg_._3017) or 1423804_._3_._peg_._3013 or (1423804_._3_._peg_._3014 or 1423804_._3_._peg_._3015) or (1423804_._3_._peg_._1356 or 1423804_._3_._peg_._1357 or 1423804_._3_._peg_._1358 or 1423804_._3_._peg_._2589 or 1423804_._3_._peg_._2737 or 1423804_._3_._peg_._2739 or 1423804_._3_._peg_._2761 or 1423804_._3_._peg_._3006 or 1423804_._3_._peg_._3009 or 1423804_._3_._peg_._3481 or 1423804_._3_._peg_._3482 or 1423804_._3_._peg_._524 or 1423804_._3_._peg_._526 or 1423804_._3_._peg_._540 or 1423804_._3_._peg_._542 or 1423804_._3_._peg_._96)

83. Dipeptide transport via ABC system (gly-asn), EC 3.A.1.5.-
   H2O [cytosol] + ATP [cytosol] + gly-asn-L [extracellular] => ADP [cytosol] + Phosphate [cytosol] + H+ [cytosol] + gly-asn-L [cytosol]
   Genes: (1423804_._3_._peg_._3016 or 1423804_._3_._peg_._3017) or 1423804_._3_._peg_._3013 or (1423804_._3_._peg_._3014 or 1423804_._3_._peg_._3015) or (1423804_._3_._peg_._1356 or 1423804_._3_._peg_._1357 or 1423804_._3_._peg_._1358 or 1423804_._3_._peg_._2589 or 1423804_._3_._peg_._2737 or 1423804_._3_._peg_._2739 or 1423804_._3_._peg_._2761 or 1423804_._3_._peg_._3006 or 1423804_._3_._peg_._3009 or 1423804_._3_._peg_._3481 or 1423804_._3_._peg_._3482 or 1423804_._3_._peg_._524 or 1423804_._3_._peg_._526 or 1423804_._3_._peg_._540 or 1423804_._3_._peg_._542 or 1423804_._3_._peg_._96)

84. Potassium uptake, EC 1.A.1.-.-
   K+ [extracellular] <=> K+ [cytosol]
   Genes: 1423804_._3_._peg_._2375 or 1423804_._3_._peg_._2376

85. Lactose transport via proton symport
   H+ [extracellular] + LACT [extracellular] <=> H+ [cytosol] + LACT [cytosol]
   Genes: 1423804_._3_._peg_._2024 or 1423804_._3_._peg_._2025

86. oligopeptide-transporting ATPase, EC 3.6.3.23, 3.A.1.5.-
   H2O [cytosol] + ATP [cytosol] + Ala-His [extracellular] => ADP [cytosol] + Phosphate [cytosol] + H+ [cytosol] + Ala-His [cytosol]
   Genes: (1423804_._3_._peg_._3016 or 1423804_._3_._peg_._3017) or 1423804_._3_._peg_._3013 or (1423804_._3_._peg_._3014 or 1423804_._3_._peg_._3015) or (1423804_._3_._peg_._1356 or 1423804_._3_._peg_._1357 or 1423804_._3_._peg_._1358 or 1423804_._3_._peg_._2589 or 1423804_._3_._peg_._2737 or 1423804_._3_._peg_._2739 or 1423804_._3_._peg_._2761 or 1423804_._3_._peg_._3006 or 1423804_._3_._peg_._3009 or 1423804_._3_._peg_._3481 or 1423804_._3_._peg_._3482 or 1423804_._3_._peg_._524 or 1423804_._3_._peg_._526 or 1423804_._3_._peg_._540 or 1423804_._3_._peg_._542 or 1423804_._3_._peg_._96)

87. thiamine transport via ABC system, EC 7.6.2.p
   H2O [cytosol] + ATP [cytosol] + Thiamin [extracellular] => ADP [cytosol] + Phosphate [cytosol] + H+ [cytosol] + Thiamin [cytosol]
   Genes: 1423804_._3_._peg_._862 and 1423804_._3_._peg_._863

88. CO2 transporter via diffusion
   CO2 [extracellular] <=> CO2 [cytosol]

89. calcium transport in/out via proton antiporter, EC 2.A.19.-.-
   Ca2+ [extracellular] + H+ [cytosol] => Ca2+ [cytosol] + H+ [extracellular]

90. folate transport via proton simport
   H+ [extracellular] + Folate [extracellular] => H+ [cytosol] + Folate [cytosol]

91. Cobinamide transport via ABC system, EC 7.6.2.g
   H2O [cytosol] + ATP [cytosol] + Cobinamide [extracellular] => ADP [cytosol] + Phosphate [cytosol] + H+ [cytosol] + Cobinamide [cytosol]

92. spermidine transport via ABC system, EC 3.6.3.31
   H2O [cytosol] + ATP [cytosol] + Spermidine [extracellular] => ADP [cytosol] + Phosphate [cytosol] + H+ [cytosol] + Spermidine [cytosol]

93. NADH dehydrogenase (demethylmenaquinone-8 & 2.8 protons), EC 1.6.5.3
   NAD [cytosol] + 2.8 H+ [extracellular] + 2-Demethylmenaquinol 8 [cytosol] => NADH [cytosol] + 3.8 H+ [cytosol] + 2-Demethylmenaquinone 8 [cytosol]

94. Octadecanoate transport via proton symport
   H+ [extracellular] + ocdca [extracellular] => H+ [cytosol] + ocdca [cytosol]

95. Pantothenate sodium symporter
   PAN [extracellular] + Na+ [extracellular] => PAN [cytosol] + Na+ [cytosol]

96. sulfate transport in via proton symport, EC 2.A.53.-.-
   Sulfate [extracellular] + H+ [extracellular] => Sulfate [cytosol] + H+ [cytosol]

97. Menaquinone transport
   Menaquinone 7 [extracellular] => Menaquinone 7 [cytosol]

98. Heme transport via ABC system
   H2O [cytosol] + ATP [cytosol] + Heme [extracellular] => ADP [cytosol] + Phosphate [cytosol] + Heme [cytosol] + H+ [cytosol]

99. nonpolar-amino-acid-transporting ATPase, EC 3.6.3.22
   H2O [cytosol] + ATP [cytosol] + L-Isoleucine [extracellular] => ADP [cytosol] + Phosphate [cytosol] + H+ [cytosol] + L-Isoleucine [cytosol]

100. NMN permease
   Nicotinamide ribonucleotide [extracellular] => Nicotinamide ribonucleotide [cytosol]

101. CoA transporter
   CoA [extracellular] => CoA [cytosol]

102. Copper transport via ABC system
   H2O [cytosol] + ATP [cytosol] + Cu2+ [extracellular] => ADP [cytosol] + Phosphate [cytosol] + Cu2+ [cytosol] + H+ [cytosol]
   Genes: 1423804_._3_._peg_._1445 or 1423804_._3_._peg_._1451 or 1423804_._3_._peg_._1452 or 1423804_._3_._peg_._1488 or 1423804_._3_._peg_._3928

103. Copper-transporting ATPase, EC 3.6.3.-, 3.6.3.4, 3.A.3.-.-
   H2O [cytosol] + ATP [cytosol] + Cu2+ [cytosol] => ADP [cytosol] + Phosphate [cytosol] + Cu2+ [extracellular] + H+ [cytosol]
   Genes: 1423804_._3_._peg_._1445 or 1423804_._3_._peg_._1451 or 1423804_._3_._peg_._1452 or 1423804_._3_._peg_._1488 or 1423804_._3_._peg_._3928

104. Mg2+-importing ATPase, EC 3.6.3.2, 7.2.2.m
   H2O [cytosol] + ATP [cytosol] + Mg [extracellular] => ADP [cytosol] + Phosphate [cytosol] + H+ [cytosol] + Mg [cytosol]

105. magnesium transport in/out via permease (no H+), EC 1.A.35.-.-
   Mg [cytosol] <=> Mg [extracellular]
   Genes: 1423804_._3_._peg_._2715

106. L-lysine reversible transport via proton symport
   L-Lysine [extracellular] + H+ [extracellular] <=> L-Lysine [cytosol] + H+ [cytosol]
   Genes: 1423804_._3_._peg_._1069 or 1423804_._3_._peg_._1070

107. L-lysine transport out via proton antiport reversible
   L-Lysine [cytosol] + H+ [extracellular] <=> L-Lysine [extracellular] + H+ [cytosol]
   Genes: 1423804_._3_._peg_._3658

Genes: 1423804_._3_._peg_._2597, 1423804_._3_._peg_._2598, 1423804_._3_._peg_._129, 1423804_._3_._peg_._2284, 1423804_._3_._peg_._130, 1423804_._3_._peg_._2285, 1423804_._3_._peg_._1445, 1423804_._3_._peg_._1451, 1423804_._3_._peg_._1452, 1423804_._3_._peg_._1488, 1423804_._3_._peg_._3928, 1423804_._3_._peg_._1375, 1423804_._3_._peg_._3231, 1423804_._3_._peg_._3232, 1423804_._3_._peg_._596, 1423804_._3_._peg_._3016, 1423804_._3_._peg_._3017, 1423804_._3_._peg_._3013, 1423804_._3_._peg_._3014, 1423804_._3_._peg_._3015, 1423804_._3_._peg_._1356, 1423804_._3_._peg_._1357, 1423804_._3_._peg_._1358, 1423804_._3_._peg_._2589, 1423804_._3_._peg_._2737, 1423804_._3_._peg_._2739, 1423804_._3_._peg_._2761, 1423804_._3_._peg_._3006, 1423804_._3_._peg_._3009, 1423804_._3_._peg_._3481, 1423804_._3_._peg_._3482, 1423804_._3_._peg_._524, 1423804_._3_._peg_._526, 1423804_._3_._peg_._540, 1423804_._3_._peg_._542, 1423804_._3_._peg_._96, 1423804_._3_._peg_._1954, 1423804_._3_._peg_._1955, 1423804_._3_._peg_._4091, 1423804_._3_._peg_._4090, 1423804_._3_._peg_._3145, 1423804_._3_._peg_._3146, 1423804_._3_._peg_._3055, 1423804_._3_._peg_._3056, 1423804_._3_._peg_._3043, 1423804_._3_._peg_._3470, 1423804_._3_._peg_._3795, 1423804_._3_._peg_._198, 1423804_._3_._peg_._3439, 1423804_._3_._peg_._3128, 1423804_._3_._peg_._691, 1423804_._3_._peg_._692, 1423804_._3_._peg_._693, 1423804_._3_._peg_._2460, 1423804_._3_._peg_._2461, 1423804_._3_._peg_._3166, 1423804_._3_._peg_._3167, 1423804_._3_._peg_._2462, 1423804_._3_._peg_._2463, 1423804_._3_._peg_._3168, 1423804_._3_._peg_._2465, 1423804_._3_._peg_._3169, 1423804_._3_._peg_._2466, 1423804_._3_._peg_._2467, 1423804_._3_._peg_._2468, 1423804_._3_._peg_._3170, 1423804_._3_._peg_._2600, 1423804_._3_._peg_._1975, 1423804_._3_._peg_._3576, 1423804_._3_._peg_._2805, 1423804_._3_._peg_._1641, 1423804_._3_._peg_._2807, 1423804_._3_._peg_._2353, 1423804_._3_._peg_._2354, 1423804_._3_._peg_._2775, 1423804_._3_._peg_._2776, 1423804_._3_._peg_._1971, 1423804_._3_._peg_._2010, 1423804_._3_._peg_._2011, 1423804_._3_._peg_._3530, 1423804_._3_._peg_._3269, 1423804_._3_._peg_._3270, 1423804_._3_._peg_._110, 1423804_._3_._peg_._111, 1423804_._3_._peg_._112, 1423804_._3_._peg_._113, 1423804_._3_._peg_._2783, 1423804_._3_._peg_._2537, 1423804_._3_._peg_._3072, 1423804_._3_._peg_._3073, 1423804_._3_._peg_._1855, 1423804_._3_._peg_._3740, 1423804_._3_._peg_._2836, 1423804_._3_._peg_._2837, 1423804_._3_._peg_._2832, 1423804_._3_._peg_._2833, 1423804_._3_._peg_._2834, 1423804_._3_._peg_._2835, 1423804_._3_._peg_._1069, 1423804_._3_._peg_._1070, 1423804_._3_._peg_._3458, 1423804_._3_._peg_._3697, 1423804_._3_._peg_._2039, 1423804_._3_._peg_._2498, 1423804_._3_._peg_._3020, 1423804_._3_._peg_._3509, 1423804_._3_._peg_._1485, 1423804_._3_._peg_._4072, 1423804_._3_._peg_._2715, 1423804_._3_._peg_._1538, 1423804_._3_._peg_._276, 1423804_._3_._peg_._1582, 1423804_._3_._peg_._244, 1423804_._3_._peg_._248, 1423804_._3_._peg_._3069, 1423804_._3_._peg_._3070, 1423804_._3_._peg_._3071, 1423804_._3_._peg_._3465, 1423804_._3_._peg_._606, 1423804_._3_._peg_._2375, 1423804_._3_._peg_._2376, 1423804_._3_._peg_._2024, 1423804_._3_._peg_._2025, 1423804_._3_._peg_._862, 1423804_._3_._peg_._863, 1423804_._3_._peg_._3658

Subsystem: Transport